One subsystem of Lactobacillus taiwanensis strain 103q (Tjmoutinho/Lactobacillus), a genome-scale metabolic model of Lactobacillus taiwanensis: 4 reactions and 3 genes.
The model file names no subsystems; reactions are grouped by the subsystem or pathway that their identifiers have in BiGG, VMH, KEGG or MetaCyc, so a group may be only a fragment of its pathway.

1. rxn04779, EC 3.5.4.-
   H2O + H+ + Cyromazine ⇌ NH3 + N-Cyclopropylammeline  (cytosol)
   Genes: 508451_._25_._peg_._581

2. rxn04780, EC 3.5.4.-
   H2O + H+ + N-Cyclopropylammeline ⇌ NH3 + N-Cyclopropylammelide  (cytosol)
   Genes: 508451_._25_._peg_._581

3. rxn04781, EC 3.5.4.-
   H2O + H+ + N-Cyclopropylammelide ⇌ Cyanuric acid + Cyclopropylamine  (cytosol)
   Genes: 508451_._25_._peg_._581

4. biuret amidohydrolase, EC 3.5.1.84
   H2O + Biuret ⇌ NH3 + Allophanate  (cytosol)
   Genes: 508451_._25_._peg_._1620 or 508451_._25_._peg_._283

Subsystem: Atrazine degradation